One subsystem of 964.22 (emmamglass/ProbioticsAndWomensHealth), a genome-scale metabolic model of Herbaspirillum seropedicae: 31 reactions and 30 genes.
The model file names no subsystems; reactions are grouped by the subsystem or pathway that their identifiers have in BiGG, VMH, KEGG or MetaCyc, so a group may be only a fragment of its pathway.
The model names genes by KEGG entries, such as ppul:RO07_21795. These are probably homologs, not this organism's own genes.

- Lecithin + H2O <=> Choline + H+ + 1,2-diacyl-sn-glycerol 3-phosphate in the cytosol. Phosphatidylcholine phosphatidohydrolase (EC 3.1.4.4), encoded by ppul:RO07_21795 or hse:Hsero_2476 or edl:AAZ33_06715 or hse:Hsero_1179 or llu:AKJ09_09940.
- 1,2-diacyl-sn-glycerol 3-phosphate + CTP <=> CDP-diacylglycerol + PPi in the cytosol. CTP:phosphatidate cytidyltransferase (EC 2.7.7.41), encoded by hse:Hsero_2183 or hse:Hsero_0076 or ppud:DW66_4891.
- H2O + CDP-diacylglycerol <=> CMP + 2 H+ + 1,2-diacyl-sn-glycerol 3-phosphate in the cytosol. CDPdiacylglycerol phosphatidylhydrolase (EC 3.6.1.26), encoded by hse:Hsero_0296.
- Phosphatidylethanolamine + H2O <=> H+ + Aminoethanol + 1,2-diacyl-sn-glycerol 3-phosphate in the cytosol. Phosphatidylethanolamine phosphatidohydrolase (EC 3.1.4.4), encoded by ppul:RO07_21795 or hse:Hsero_2476 or edl:AAZ33_06715 or hse:Hsero_1179 or llu:AKJ09_09940.
- Aminoethanol => NH3 + Acetaldehyde in the cytosol. Ethanolamine Ammonia-Lyase (Acetaldehyde-Forming) (EC 4.3.1.7), encoded by hse:Hsero_2517 or hse:Hsero_2516.
- CDP-diacylglycerol + Phosphatidylglycerol <=> Cardiolipin + CMP + H+ in the cytosol. Cdp-Diacylglycerol:Phosphatidylglycerol 3-Phosphatidyltransferase (EC 2.7.8.-), encoded by hse:Hsero_1943.
- 2 Phosphatidylglycerol <=> Cardiolipin + Glycerol in the cytosol. cardiolipin synthase (EC 2.7.8.-), encoded by xph:XppCFBP6546_13635 or hse:Hsero_1112 or hse:Hsero_0238.
- Glycerol-3-phosphate + CDP-diacylglycerol <=> CMP + H+ + Phosphatidylglycerophosphate in the cytosol. CDPdiacylglycerol:sn-glycerol-3-phosphate 3-phosphatidyltransferase (EC 2.7.8.5), encoded by hse:Hsero_0080.
- Phosphatidylglycerophosphate + H2O <=> Phosphate + Phosphatidylglycerol in the cytosol. Phosphatidylglycerophosphate phosphohydrolase (EC 3.1.3.27), encoded by hse:Hsero_3363.
- Phosphatidylglycerol + H2O <=> H+ + Glycerol-3-phosphate + 1,2-Diacyl-sn-glycerol in the cytosol. Phosphatidylglycerol cholinephosphohydrolase (EC 3.1.4.3), encoded by thw:BMG03_10995 or hse:Hsero_2607.
- FAD + Glycerol-3-phosphate <=> Glycerone-phosphate + FADH2 in the cytosol. RXN-6841 (EC 1.1.5.3, 1.1.99.5), encoded by cpor:BED41_00390 or hse:Hsero_4726 or hse:Hsero_0966.
- NAD + Glycerol-3-phosphate <=> NADH + H+ + Glycerone-phosphate in the cytosol. 1.1.1.8-RXN (EC 1.1.1.94), encoded by hse:Hsero_0158.
- NADP + Glycerol-3-phosphate <=> NADPH + H+ + Glycerone-phosphate in the cytosol. Glycerol-3-Phosphate Dehydrogenase (Nad(P)+)-(Nadp) (EC 1.1.1.94), encoded by hse:Hsero_0158.
- CTP + Glycerol-3-phosphate <=> CDPglycerol + PPi in the cytosol. CTP:sn-glycerol-3-phosphate cytidylyltransferase (EC 2.7.7.39), no gene assigned.
- H2O + Phosphatidylethanolamine <=> 1,2-Diacyl-sn-glycerol + H+ + Phosphoethanolamine in the cytosol. Phosphatidylethanolamine Ethanolaminephosphohydrolase (EC 3.1.4.3), encoded by thw:BMG03_10995 or hse:Hsero_2607.
- Phosphoethanolamine + S-Adenosyl-L-methionine <=> S-Adenosyl-homocysteine + H+ + N-Methylethanolamine phosphate in the cytosol. Phosphoethanolamine N-methyltransferase (EC 2.1.1.103), encoded by bgl:bglu_2g17550.
- Phosphocholine + S-Adenosyl-homocysteine + H+ => S-Adenosyl-L-methionine + Phosphodimethylethanolamine in the cytosol. S-Adenosyl-L-Methionine:Phosphodimethylethanolamine N-Methyltransferase (EC 2.1.1.103), encoded by bgl:bglu_2g17550.
- N-Methylethanolamine phosphate + S-Adenosyl-L-methionine => Phosphodimethylethanolamine + S-Adenosyl-homocysteine + H+ in the cytosol. S-Adenosyl-L-Methionine:Methylethanolamine Phosphate N-Methyltransferase (EC 2.1.1.103), encoded by bgl:bglu_2g17550.
- CDPethanolamine + 1,2-Diacyl-sn-glycerol <=> CMP + H+ + Phosphatidylethanolamine in the cytosol. CDPethanolamine:1,2-diacylglycerol ethanolaminephosphotransferase (EC 2.7.8.1), no gene assigned.
- H2O + Phosphatidylethanolamine <=> L-2-Lysophosphatidylethanolamine + Carboxylic acid + H+ in the cytosol. Phosphatidylethanolamine 2-acylhydrolase (EC 3.1.1.4), encoded by azo:azo3210.
- H2O + ps_BS <=> 2-Acyl-sn-glycero-3-phosphoserine + Carboxylic acid + H+ in the cytosol. Phosphatidylserine 1-acylhydrolase (EC 3.1.1.32), encoded by azo:azo3210.
- H2O + Phosphatidylethanolamine <=> L-1-Lysophosphatidylethanolamine + Carboxylic acid + H+ in the cytosol. Phosphatidylethanolamine 1-acylhydrolase (EC 3.1.1.32), encoded by azo:azo3210.
- L-1-Lysophosphatidylethanolamine + H2O <=> Carboxylic acid + H+ + Glycerophosphoethanolamine in the cytosol. L-2-Lysophosphatidylethanolamine aldehydohydrolase (EC 3.1.1.5), encoded by dal:Dalk_2094 or gai:IMCC3135_25225.
- H2O + L-2-Lysophosphatidylethanolamine <=> Carboxylic acid + H+ + Glycerophosphoethanolamine in the cytosol. 1-Acyl-sn-glycero-3-phosphoethanolamine aldehydohydrolase (EC 3.1.1.5), encoded by dal:Dalk_2094 or gai:IMCC3135_25225.
- H2O + 2-Lysolecithin <=> Carboxylic acid + H+ + Glycerophosphocholine in the cytosol. 2-Lysophosphatidylcholine Acylhydrolase (EC 3.1.1.5), encoded by dal:Dalk_2094 or gai:IMCC3135_25225.
- Glycerophosphocholine + H2O => H+ + Glycerol-3-phosphate + Choline in the cytosol. Sn-Glycero-3-Phosphocholine Glycerophosphohydrolase (EC 3.1.4.2, 3.1.4.46), encoded by hse:Hsero_3616 or hsz:ACP92_13040.
- H2O + 3-Lysolecithin <=> H+ + Glycerophosphocholine + Fatty acid in the cytosol. 2-Acyl-sn-glycero-3-phosphocholine acylhydrolase (EC 3.1.1.5), encoded by dal:Dalk_2094 or gai:IMCC3135_25225.
- H2O + Lecithin <=> 2-Lysolecithin + H+ + Fatty acid in the cytosol. Phosphatidylcholine 2-acylhydrolase (EC 3.1.1.4), encoded by azo:azo3210.
- H2O + Lecithin <=> 3-Lysolecithin + H+ + Fatty acid in the cytosol. Phosphatidylcholine 1-acylhydrolase (EC 3.1.1.32), encoded by azo:azo3210.
- Glycerophosphoethanolamine + H2O => H+ + Glycerol-3-phosphate + Aminoethanol in the cytosol. Glycerophosphodiester phosphodiesterase (Glycerophosphoethanolamine) (EC 3.1.4.2, 3.1.4.46), encoded by hse:Hsero_3616 or hsz:ACP92_13040.
- H+ + ps_BS <=> CO2 + Phosphatidylethanolamine in the cytosol. Phsophatidyl-L-serine carboxy-lyase (EC 4.1.1.65), encoded by hse:Hsero_1740.

Genes: cpor:BED41_00390, hse:Hsero_4726, hse:Hsero_0966, hse:Hsero_2183, hse:Hsero_0076, ppud:DW66_4891, ppul:RO07_21795, hse:Hsero_2476, edl:AAZ33_06715, hse:Hsero_1179, llu:AKJ09_09940, hse:Hsero_0296, hse:Hsero_2517, hse:Hsero_2516, bgl:bglu_2g17550, thw:BMG03_10995, hse:Hsero_2607, xph:XppCFBP6546_13635, hse:Hsero_1112, hse:Hsero_0238, hse:Hsero_1943, hse:Hsero_0158, hse:Hsero_3363, hse:Hsero_0080, hse:Hsero_3616, hsz:ACP92_13040, azo:azo3210, dal:Dalk_2094, gai:IMCC3135_25225, hse:Hsero_1740

Subsystem: Glycerophospholipid metabolism